Methionine Metabolism in Saccharomyces cerevisiae S288C
Subsystem of Results_151006_Anaerobic_0.25_iMM904_NADcorrected_1127_FTHFLm (tlawrence3/Tasmanian-Devil), a genome-scale metabolic model of Saccharomyces cerevisiae S288C. It holds 10 reactions and 10 genes.
The model file names no subsystems; reactions are grouped by the subsystem or pathway that their identifiers have in BiGG, VMH, KEGG or MetaCyc, so a group may be only a fragment of its pathway.

1. Adenosylhomocysteinase (R_AHCi), EC 3.3.1.1
   S Adenosyl L homocysteine + H2O => Adenosine + L_Homocysteine  (cytosol)
   Genes: SAH1 [YER043C]

2. Cystathionine beta synthase (R_CYSTS), EC 4.2.1.22
   L_Homocysteine + L_Serine => L_Cystathionine + H2O  (cytosol)
   Genes: CYS4 [YGR155W]

3. Cystathionine g lyase (R_CYSTGL), EC 4.4.1.1
   L_Cystathionine + H2O => 2_Oxobutanoate + L_Cysteine + Ammonium  (cytosol)
   Genes: CYS3 [YAL012W]

4. O succinylhomoserine lyase  elimination   reversible (R_SHSL4r), EC 2.5.1.48, 4.2.99.9, 4.3.1
   H2O + O Succinyl L homoserine <=> 2_Oxobutanoate + H + Ammonium + Succinate  (cytosol)
   Genes: YML082W

5. Metb1 (rev) (R_METB1), EC 2.5.1.48
   O Acetyl L homoserine + L_Cysteine => Acetate + L_Cystathionine + H  (cytosol)
   Genes: STR2 [YJR130C]

6. O-succinylhomoserine lyase (L-cysteine) (R_SHSL1), EC 2.5.1.48
   L_Cysteine + O Succinyl L homoserine => L_Cystathionine + H + Succinate  (cytosol)

7. Methionine synthase (R_METS), EC 2.1.1.13
   5_Methyltetrahydrofolate + L_Homocysteine => H + L_Methionine + 5 6 7 8 Tetrahydrofolate  (cytosol)
   Genes: MET6 [YER091C]

8. Methionine adenosyltransferase (R_METAT), EC 2.5.1.6
   ATP + H2O + L_Methionine => S Adenosyl L methionine + Phosphate + Diphosphate  (cytosol)
   Genes: SAM2 [YDR502C] or SAM1 [YLR180W]

9. Homoserine O trans acetylase (R_HSERTA), EC 2.3.1.31
   Acetyl_CoA + L_Homoserine <=> O Acetyl L homoserine + Coenzyme_A  (cytosol)
   Genes: MET2 [YNL277W]

10. O acetylhomoserine  thiol  lyase (R_AHSERL2), EC 2.5.1.49
   O Acetyl L homoserine + Hydrogen_sulfide => Acetate + H + L_Homocysteine  (cytosol)
   Genes: MET17 [YLR303W]